Pyruvate metabolism in Bifidobacterium breve MCC 1604
Subsystem of AGORA2 Bifidobacterium breve MCC 1604, a genome-scale metabolic model of Bifidobacterium breve MCC 1604, version 2.01. It holds 14 reactions and 13 genes.

1. aldehyde dehydrogenase (aminoacetaldehyde, nad[c]), EC 1.2.1.3
   Aminoacetaldehyde + H2O + NAD+ ⇌ Glycine + 2 H+ + NADH  (cytosol)
   Genes: BBM1604_RS06345
   MetaNetX MNXR27865

2. acetaldehyde dehydrogenase (acetylating), EC 1.2.1.10
   Acetaldehyde + CoA + NAD+ ⇌ Acetyl-CoA + H+ + NADH  (cytosol)
   Genes: BBM1604_RS00240
   MetaNetX MNXR353

3. Acetyl-CoA:carbon-dioxide ligase (ADP-forming), EC 6.4.1.2
   Acetyl-CoA + Carboxybiotin-carboxyl-carrier protein → Holocarboxylase (biotin covalent bound to Lys residue of apoC) + Malonyl-CoA  (cytosol)
   Genes: BBM1604_RS07780 and BBM1604_RS07780
   MetaNetX MNXR48676

4. phosphotransacetylase, EC 2.3.1.8
   Acetyl-CoA + phosphate ⇌ Acetyl phosphate + CoA  (cytosol)
   Genes: BBM1604_RS05005
   MetaNetX MNXR4502

5. acetate kinase, EC 2.7.2.1
   Acetate + ATP ⇌ Acetyl phosphate + ADP  (cytosol)
   Genes: BBM1604_RS05010
   MetaNetX MNXR390

6. acylphosphatase (2), EC 3.6.1.7
   Acetyl phosphate + H2O → Acetate + H+ + phosphate  (cytosol)
   Genes: BBM1604_RS03050
   MetaNetX MNXR461

7. 2-Oxogluterate synthase, EC 1.2.4.2, 1.8.1.4, 2.3.1.61
   CO2 + NADH + Succinyl-CoA → 2-Oxoglutarate + CoA + NAD+  (cytosol)
   Genes: BBM1604_RS05835
   MetaNetX MNXR595

8. alcohol dehydrogenase (glycerol), EC 1.1.1.1
   D-Glyceraldehyde + H+ + NADH ⇌ Glycerol + NAD+  (cytosol)
   Genes: BBM1604_RS00240
   MetaNetX MNXR68334

9. alcohol dehydrogenase (butanol), EC 1.1.1.-
   butanol + NAD+ ⇌ Butanal + H+ + NADH  (cytosol)
   Genes: BBM1604_RS01240 and unknown gene
   MetaNetX MNXR15352

10. L-Lactate dehydrogenase, irreversible
   2 Ferricytochrome c + L-lactate → 2 Ferrocytochrome C + 2 H+ + Pyruvate  (cytosol)
   Genes: BBM1604_RS02985 or BBM1604_RS01605

11. pyruvate formate lyase, EC 2.3.1.54
   CoA + Pyruvate → Acetyl-CoA + Formate  (cytosol)
   Genes: BBM1604_RS04915 or BBM1604_RS04910
   MetaNetX MNXR4175

12. L-Lactate dehydrogenase (ubiquinone), EC 1.1.2.3
   L-lactate + Ubiquinone-8 → Pyruvate + Ubiquinol-8  (cytosol)
   Genes: BBM1604_RS02985 or BBM1604_RS01605
   MetaNetX MNXR55668

13. L-Lactate dehydrogenase (menaquinone), EC 1.1.2.3
   L-lactate + Menaquinone 8 → Menaquinol 8 + Pyruvate  (cytosol)
   Genes: BBM1604_RS01605 or BBM1604_RS02985
   MetaNetX MNXR69304

14. phosphoenolpyruvate carboxylase, reversible, EC 4.1.1.31
   H+ + Oxaloacetate + phosphate ⇌ CO2 + H2O + Phosphoenolpyruvate  (cytosol)
   Genes: BBM1604_RS07090
   MetaNetX MNXR4381